One subsystem of bin1 (pavan-kumar-s/community_modelling), a genome-scale metabolic model of an organism or community that the file does not name: 56 reactions and 26 genes.

1. 2,5-dioxopentanoate:NADP+ 5-oxidoreductase, EC 1.2.1.3, 1.1.1.70
   H2O + NADP + 2,5-Dioxopentanoate ⇌ 2 H+ + 2-Oxoglutarate + NADPH  (cytosol)
   Genes: NODE_1_898772_900193 or NODE_1_812523_814019 or NODE_1_1200312_1198969 or NODE_11_68682_67147 or NODE_18_38505_39989 or NODE_18_48292_49734 or NODE_2_64487_62970 or NODE_2_403450_401999 or NODE_2_480556_482028 or NODE_3_359885_358416 or NODE_3_53840_52395 or NODE_3_333738_335219 or NODE_5_69304_67850 or NODE_5_43685_45118 or NODE_7_271530_272981
   KEGG R00264; MetaNetX MNXR106443

2. Acetaldehyde:NAD+ oxidoreductase, EC 1.2.1.5
   H2O + NAD + Acetaldehyde → 2 H+ + NADH + Acetate  (cytosol)
   Genes: NODE_1_898760_900190 or NODE_1_812523_814019 or NODE_1_1200318_1198972 or NODE_1_904058_902646 or NODE_11_68682_67147 or NODE_18_38505_39989 or NODE_18_48292_49737 or NODE_2_64487_62970 or NODE_2_403450_401999 or NODE_2_480556_482028 or NODE_3_359894_358437 or NODE_3_53876_52401 or NODE_3_333738_335219 or NODE_5_69304_67850 or NODE_5_43760_45118
   KEGG R00710; MetaNetX MNXR95749

3. 3-aminopropanal:NAD+ oxidoreductase, EC 1.2.1.5
   2 H+ + NADH + beta-Alanine ⇌ H2O + NAD + 3-Aminopropanal  (cytosol)
   Genes: NODE_1_898760_900190 or NODE_1_812523_814019 or NODE_1_1200318_1198972 or NODE_1_904058_902646 or NODE_11_68682_67147 or NODE_18_38505_39989 or NODE_18_48292_49737 or NODE_2_64487_62970 or NODE_2_403450_401999 or NODE_2_480556_482028 or NODE_3_359894_358437 or NODE_3_53876_52401 or NODE_3_333738_335219 or NODE_5_69304_67850 or NODE_5_43760_45118
   KEGG R00904; MetaNetX MNXR95748

4. Butanoate:CoA ligase (AMP-forming), EC 6.2.1.3
   ATP + CoA + Butyrate → PPi + H+ + AMP + Butyryl-CoA  (cytosol)
   Genes: NODE_1_484050_485732 or NODE_22_71710_70094
   KEGG R01176; MetaNetX MNXR106852

5. Palmitate:CoA ligase (AMP-forming), EC 6.2.1.3
   ATP + CoA + Palmitate → PPi + H+ + AMP + Palmitoyl-CoA  (cytosol)
   Genes: NODE_1_484050_485732
   KEGG R01280; MetaNetX MNXR99153

6. D-Glyceraldehyde:NAD+ oxidoreductase, EC 1.2.1.3, 1.1.1.70
   H2O + NAD + D-Glyceraldehyde → 2 H+ + NADH + Glycerate  (cytosol)
   Genes: NODE_1_898772_900193 or NODE_1_812523_814019 or NODE_11_68682_67147 or NODE_18_38505_39989 or NODE_18_48292_49734 or NODE_2_64487_62970 or NODE_2_403450_401999 or NODE_2_480556_482028 or NODE_3_359885_358416 or NODE_3_53876_52401 or NODE_3_333738_335219 or NODE_5_69304_67850
   KEGG R01752; MetaNetX MNXR100310

7. 4-Aminobutyraldehyde:NAD+ oxidoreductase, EC 1.2.1.3, 1.1.1.70
   H2O + NADP + 4-Aminobutanal → 2 H+ + NADPH + GABA  (cytosol)
   Genes: NODE_1_898772_900193 or NODE_1_812523_814019 or NODE_11_68682_67147 or NODE_18_38505_39989 or NODE_18_48292_49734 or NODE_2_64487_62970 or NODE_2_403450_401999 or NODE_2_480556_482028 or NODE_3_359885_358416 or NODE_3_53876_52401 or NODE_3_333738_335219 or NODE_5_69304_67850
   KEGG R01986; MetaNetX MNXR94991

8. 4-aminobutanal:NAD+ 1-oxidoreductase, EC 1.2.1.19, 1.5.1.35
   H2O + NAD + 4-Aminobutanal → 2 H+ + NADH + GABA  (cytosol)
   Genes: NODE_1_898772_900193 or NODE_1_812523_814019 or NODE_11_68682_67147 or NODE_18_38505_39989 or NODE_18_48292_49734 or NODE_2_64487_62970 or NODE_2_403450_401999 or NODE_2_480556_482028 or NODE_3_359885_358416 or NODE_3_53876_52401 or NODE_3_333738_335219 or NODE_5_69304_67850
   KEGG R02549; MetaNetX MNXR95191

9. Indole-3-acetaldehyde:NAD+ oxidoreductase, EC 1.2.1.3, 1.1.1.70
   H2O + NAD + Indoleacetaldehyde ⇌ 2 H+ + NADH + Indoleacetate  (cytosol)
   Genes: NODE_1_898772_900193 or NODE_1_812523_814019 or NODE_11_68682_67147 or NODE_18_38505_39989 or NODE_18_48292_49734 or NODE_2_64487_62970 or NODE_2_403450_401999 or NODE_2_480556_482028 or NODE_3_359885_358416 or NODE_3_53876_52401 or NODE_3_333738_335219 or NODE_5_69304_67850
   KEGG R02678; MetaNetX MNXR95744

10. 2-Propyn-1-al:NAD+ oxidoreductase, EC 1.2.1.3, 1.1.1.70
   H2O + NAD + 2-Propyn-1-al ⇌ 2 H+ + NADH + Propynoate  (cytosol)
   Genes: NODE_1_898772_900193 or NODE_1_812523_814019 or NODE_11_68682_67147 or NODE_18_38505_39989 or NODE_18_48292_49734 or NODE_2_64487_62970 or NODE_2_403450_401999 or NODE_2_480556_482028 or NODE_3_359885_358416 or NODE_3_53876_52401 or NODE_3_333738_335219 or NODE_5_69304_67850
   KEGG R02940; MetaNetX MNXR107839

11. D-Glucuronolactone:NAD+ oxidoreductase, EC 1.2.1.3, 1.1.1.70
   2 H2O + NAD + Glucurone → 3 H+ + NADH + D-Glucarate  (cytosol)
   Genes: NODE_1_898772_900193 or NODE_1_812523_814019 or NODE_11_68682_67147 or NODE_18_38505_39989 or NODE_18_48292_49734 or NODE_2_64487_62970 or NODE_2_403450_401999 or NODE_2_480556_482028 or NODE_3_359885_358416 or NODE_3_53876_52401 or NODE_3_333738_335219 or NODE_5_69304_67850
   KEGG R02957; MetaNetX MNXR95753

12. 4-Trimethylammoniobutanal:NAD+ 1-oxidoreductase, EC 1.2.1.3, 1.1.1.70
   H2O + NAD + 4-Trimethylammoniobutanal ⇌ 2 H+ + NADH + gamma-butyrobetaine  (cytosol)
   Genes: NODE_1_898772_900193 or NODE_1_812523_814019 or NODE_1_1200318_1198972 or NODE_11_68682_67147 or NODE_18_38505_39989 or NODE_18_48292_49734 or NODE_2_64487_62970 or NODE_2_403450_401999 or NODE_2_480556_482028 or NODE_3_359885_358416 or NODE_3_53840_52395 or NODE_3_333738_335219 or NODE_5_69304_67850 or NODE_5_43760_45118
   KEGG R03283; MetaNetX MNXR108074

13. 3,4-Dihydroxyphenylacetaldehyde:NAD+ oxidoreductase, EC 1.2.1.5
   H2O + NAD + Protocatechuatealdehyde ⇌ 2 H+ + NADH + Homoprotocatechuate  (cytosol)
   Genes: NODE_1_898769_900193 or NODE_1_812523_814019 or NODE_1_904058_902646 or NODE_1_1200318_1198972 or NODE_11_68682_67147 or NODE_18_38505_39989 or NODE_18_48292_49737 or NODE_2_64487_62970 or NODE_2_403450_401999 or NODE_2_480556_482028 or NODE_3_359912_358443 or NODE_3_53876_52401 or NODE_3_333738_335219 or NODE_5_69304_67850 or NODE_5_43760_45118
   KEGG R03300; MetaNetX MNXR94831

14. (S)-Methylmalonate semialdehyde:NAD+ oxidoreductase, EC 1.2.1.3, 1.1.1.70
   H2O + NAD + 3-Oxo-2-methylpropanoate ⇌ 2 H+ + NADH + Methylmalonate  (cytosol)
   Genes: NODE_1_898772_900193 or NODE_1_812523_814019 or NODE_11_68682_67147 or NODE_18_38505_39989 or NODE_18_48292_49734 or NODE_2_64487_62970 or NODE_2_403450_401999 or NODE_2_480556_482028 or NODE_3_359885_358416 or NODE_3_53876_52401 or NODE_3_333738_335219 or NODE_5_69304_67850

15. Imidazole acetaldehyde:NAD+ oxidoreductase, EC 1.2.1.3, 1.1.1.70
   H2O + NAD + Imidazole acetaldehyde ⇌ 2 H+ + NADH + 4-Imidazoleacetate  (cytosol)
   Genes: NODE_1_898772_900193 or NODE_1_812523_814019 or NODE_11_68682_67147 or NODE_18_38505_39989 or NODE_18_48292_49734 or NODE_2_64487_62970 or NODE_2_403450_401999 or NODE_2_480556_482028 or NODE_3_359885_358416 or NODE_3_53876_52401 or NODE_3_333738_335219 or NODE_5_69304_67850
   KEGG R04065; MetaNetX MNXR95745

16. 3alpha,7alpha-Dihydroxy-5beta-cholestan-26-al:NAD+ oxidoreductase, EC 1.2.1.3, 1.1.1.70
   H2O + NAD + 3alpha,7alpha-Dihydroxy-5beta-cholestan-26-al ⇌ 2 H+ + NADH + 3alpha,7alpha-Dihydroxy-5beta-cholestanate  (cytosol)
   Genes: NODE_1_898772_900193 or NODE_1_812523_814019 or NODE_11_68682_67147 or NODE_18_38505_39989 or NODE_18_48292_49734 or NODE_2_64487_62970 or NODE_2_403450_401999 or NODE_2_480556_482028 or NODE_3_359885_358416 or NODE_3_53876_52401 or NODE_3_333738_335219 or NODE_5_69304_67850
   KEGG R04506; MetaNetX MNXR108934

17. 3,4-Dihydroxymandelaldehyde:NAD+ oxidoreductase, EC 1.2.1.5
   H2O + NAD + 3,4-Dihydroxymandelaldehyde ⇌ 2 H+ + NADH + Dihydroxymandelic acid  (cytosol)
   Genes: NODE_1_898760_900190 or NODE_1_812523_814019 or NODE_1_1200318_1198972 or NODE_1_904058_902646 or NODE_11_68682_67147 or NODE_18_38505_39989 or NODE_18_48292_49737 or NODE_2_64487_62970 or NODE_2_403450_401999 or NODE_2_480556_482028 or NODE_3_359894_358437 or NODE_3_53876_52401 or NODE_3_333738_335219 or NODE_5_69304_67850 or NODE_5_43760_45118
   KEGG R04882; MetaNetX MNXR109188

18. 3-Methoxy-4-hydroxyphenylglycolaldehyde:NAD+ oxidoreductase, EC 1.2.1.5
   H2O + NAD + 3-Methoxy-4-hydroxyphenylglycolaldehyde ⇌ 2 H+ + NADH + Vanillylmandelic acid  (cytosol)
   Genes: NODE_1_898760_900190 or NODE_1_812523_814019 or NODE_1_1200318_1198972 or NODE_1_904058_902646 or NODE_11_68682_67147 or NODE_18_38505_39989 or NODE_18_48292_49737 or NODE_2_64487_62970 or NODE_2_403450_401999 or NODE_2_480556_482028 or NODE_3_359894_358437 or NODE_3_53876_52401 or NODE_3_333738_335219 or NODE_5_69304_67850 or NODE_5_43760_45118
   KEGG R04891; MetaNetX MNXR109196

19. 5-Hydroxyindoleacetaldehyde:NAD+ oxidoreductase, EC 1.2.1.3, 1.1.1.70
   H2O + NAD + 5-Hydroxyindoleacetaldehyde ⇌ 2 H+ + NADH + 5-Hydroxyindoleacetate  (cytosol)
   Genes: NODE_1_898772_900193 or NODE_1_812523_814019 or NODE_11_68682_67147 or NODE_18_38505_39989 or NODE_18_48292_49734 or NODE_2_64487_62970 or NODE_2_403450_401999 or NODE_2_480556_482028 or NODE_3_359885_358416 or NODE_3_53876_52401 or NODE_3_333738_335219 or NODE_5_69304_67850
   KEGG R04903; MetaNetX MNXR109205

20. N4-Acetylaminobutanal:NAD+ oxidoreductase, EC 1.2.1.3, 1.1.1.70
   H2O + NAD + N4-Acetylaminobutanal ⇌ 2 H+ + NADH + 4-Acetamidobutanoate  (cytosol)
   Genes: NODE_1_898772_900193 or NODE_1_812523_814019 or NODE_11_68682_67147 or NODE_18_38505_39989 or NODE_18_48292_49734 or NODE_2_64487_62970 or NODE_2_403450_401999 or NODE_2_480556_482028 or NODE_3_359885_358416 or NODE_3_53876_52401 or NODE_3_333738_335219 or NODE_5_69304_67850
   KEGG R05050; MetaNetX MNXR101805

21. Chloroacetaldehyde:NAD+ oxidoreductase, EC 1.2.1.3, 1.1.1.70
   H2O + NAD + 2-Chloroethanal ⇌ 2 H+ + NADH + Chloroacetic acid  (cytosol)
   Genes: NODE_1_898772_900193 or NODE_1_812523_814019 or NODE_11_68682_67147 or NODE_18_38505_39989 or NODE_18_48292_49734 or NODE_2_64487_62970 or NODE_2_403450_401999 or NODE_2_480556_482028 or NODE_3_359885_358416 or NODE_3_53876_52401 or NODE_3_333738_335219 or NODE_5_69304_67850
   KEGG R05286; MetaNetX MNXR109457

22. Aldehyde:NAD+ oxidoreductase, EC 1.2.1.3, 1.1.1.70
   H2O + NAD + Perillaldehyde ⇌ 2 H+ + NADH + Perillic acid  (cytosol)
   Genes: NODE_1_898772_900193 or NODE_1_812523_814019 or NODE_11_68682_67147 or NODE_18_38505_39989 or NODE_18_48292_49734 or NODE_2_64487_62970 or NODE_2_403450_401999 or NODE_2_480556_482028 or NODE_3_359885_358416 or NODE_3_53876_52401 or NODE_3_333738_335219 or NODE_5_69304_67850
   KEGG R06366; MetaNetX MNXR110183

23. FACOAL140(ISO), EC 6.2.1.3
   ATP + CoA + fa1 → PPi + AMP + fa1coa  (cytosol)
   Genes: NODE_1_484050_485732

24. FACOAL150(anteiso), EC 6.2.1.3
   ATP + CoA + fa4 → PPi + AMP + fa4coa  (cytosol)
   Genes: NODE_1_484050_485732

25. FACOAL150(ISO), EC 6.2.1.3
   ATP + CoA + fa3 → PPi + AMP + fa3coa  (cytosol)
   Genes: NODE_1_484050_485732

26. FACOAL160(ISO), EC 6.2.1.3
   ATP + CoA + fa6 → PPi + AMP + fa6coa  (cytosol)
   Genes: NODE_1_484050_485732

27. FACOAL170(anteiso), EC 6.2.1.3
   ATP + CoA + fa12 → PPi + AMP + fa12coa  (cytosol)
   Genes: NODE_1_484050_485732

28. FACOAL170(ISO), EC 6.2.1.3
   ATP + CoA + fa11 → PPi + AMP + fa11coa  (cytosol)
   Genes: NODE_1_484050_485732

29. acyl-coenzyme A ligase, EC 6.2.1.3
   ATP + CoA + Myristic acid → PPi + H+ + AMP + Myristoyl-CoA  (cytosol)
   Genes: NODE_1_484050_485732

30. fatty-acid-CoA ligase (decanoate transport via vectoral Co-A coupling), EC 6.2.1.3
   ATP [cytosol] + CoA [cytosol] + H+ [extracellular space] + Decanoate [extracellular space] → PPi [cytosol] + 2 H+ [cytosol] + AMP [cytosol] + Decanoyl-CoA [cytosol]
   Genes: NODE_1_484050_485732

31. fatty-acid-CoA ligase (dodecanoate transport via vectoral Co-A coupling), EC 6.2.1.3
   ATP [cytosol] + CoA [cytosol] + H+ [extracellular space] + ddca [extracellular space] → PPi [cytosol] + 2 H+ [cytosol] + AMP [cytosol] + Lauroyl-CoA [cytosol]
   Genes: NODE_1_484050_485732

32. fatty-acid-CoA ligase (tetradecanoate transport via vectoral Co-A coupling), EC 6.2.1.3
   ATP [cytosol] + CoA [cytosol] + H+ [extracellular space] + Myristic acid [extracellular space] → PPi [cytosol] + 2 H+ [cytosol] + AMP [cytosol] + Myristoyl-CoA [cytosol]
   Genes: NODE_1_484050_485732

33. fatty-acid-CoA ligase (tetradecenoate transport via vectoral Co-A coupling), EC 6.2.1.3
   ATP [cytosol] + CoA [cytosol] + H+ [extracellular space] + tetradecenoate [extracellular space] → PPi [cytosol] + H+ [cytosol] + AMP [cytosol] + Tetradecenoyl-CoA [cytosol]
   Genes: NODE_1_484050_485732

34. fatty-acid-CoA ligase (hexadecanoate transport via vectoral Co-A coupling), EC 6.2.1.3
   ATP [cytosol] + CoA [cytosol] + H+ [extracellular space] + Palmitate [extracellular space] → PPi [cytosol] + 2 H+ [cytosol] + AMP [cytosol] + Palmitoyl-CoA [cytosol]
   Genes: NODE_1_484050_485732

35. fatty-acid-CoA ligase (hexadecenoate transport via vectoral Co-A coupling), EC 6.2.1.3
   ATP [cytosol] + CoA [cytosol] + H+ [extracellular space] + hexadecenoate [extracellular space] → PPi [cytosol] + H+ [cytosol] + AMP [cytosol] + Hexadecenoyl-CoA [cytosol]
   Genes: NODE_1_484050_485732

36. fatty-acid-CoA ligase (octadecanoate transport via vectoral Co-A coupling), EC 6.2.1.3
   ATP [cytosol] + CoA [cytosol] + H+ [extracellular space] + ocdca [extracellular space] → PPi [cytosol] + 2 H+ [cytosol] + AMP [cytosol] + strcoa [cytosol]
   Genes: NODE_1_484050_485732

37. fatty-acid-CoA ligase (octadecenoate transport via vectoral Co-A coupling), EC 6.2.1.3
   ATP [cytosol] + CoA [cytosol] + H+ [extracellular space] + octadecenoate [extracellular space] → PPi [cytosol] + H+ [cytosol] + AMP [cytosol] + Octadecenoyl-CoA [cytosol]
   Genes: NODE_1_484050_485732

38. fatty-acid-CoA ligase (hexanoate transport via vectoral Co-A coupling), EC 6.2.1.3
   ATP [cytosol] + CoA [cytosol] + H+ [extracellular space] + Hexanoate [extracellular space] → PPi [cytosol] + 2 H+ [cytosol] + AMP [cytosol] + Hexanoyl-CoA [cytosol]
   Genes: NODE_1_484050_485732

39. fatty-acid-CoA ligase (octanoate transport via vectoral Co-A coupling), EC 6.2.1.3
   ATP [cytosol] + CoA [cytosol] + H+ [extracellular space] + octanoate [extracellular space] → PPi [cytosol] + 2 H+ [cytosol] + AMP [cytosol] + Octanoyl-CoA [cytosol]
   Genes: NODE_1_484050_485732

40. fatty-acid--CoA ligase (octadecynoate), EC 6.2.1.3
   ATP + CoA + octadecynoate → PPi + AMP + Octadecynoyl-CoA  (cytosol)
   Genes: NODE_1_484050_485732

41. acyl-coenzyme A ligase, EC 6.2.1.3
   ATP + CoA + ocdca → PPi + H+ + AMP + strcoa  (cytosol)
   Genes: NODE_1_484050_485732
   MetaNetX MNXR99164

42. acyl-coenzyme A ligase, EC 6.2.1.3
   ATP + CoA + ddca → PPi + H+ + AMP + Lauroyl-CoA  (cytosol)
   Genes: NODE_1_484050_485732
   MetaNetX MNXR120051

43. fatty-acid--CoA ligase (decanoate), peroxisomal, EC 6.2.1.3
   ATP + CoA + Decanoate → PPi + H+ + AMP + Decanoyl-CoA  (cytosol)
   Genes: NODE_1_484050_485732
   MetaNetX MNXR118203

44. 1-octanal dehydrogenase (NAD+), EC 1.2.1.3, 1.1.1.70
   H2O + NAD + octanal ⇌ 2 H+ + NADH + octanoate  (cytosol)
   Genes: NODE_1_898772_900193 or NODE_1_812523_814019 or NODE_11_68682_67147 or NODE_18_38505_39989 or NODE_18_48292_49734 or NODE_2_64487_62970 or NODE_2_403450_401999 or NODE_2_480556_482028 or NODE_3_359885_358416 or NODE_3_53876_52401 or NODE_3_333738_335219 or NODE_5_69304_67850
   MetaNetX MNXR95760

45. octanoyl-CoA ligase, EC 6.2.1.3
   ATP + CoA + octanoate → PPi + H+ + AMP + Octanoyl-CoA  (cytosol)
   Genes: NODE_1_484050_485732
   MetaNetX MNXR99205

46. fatty aldehyde dehydrogenase, EC 1.2.1.3, 1.1.1.70
   H2O + NAD + 1-Octanal ⇌ 2 H+ + NADH + octanoate  (cytosol)
   Genes: NODE_1_898772_900193 or NODE_1_812523_814019 or NODE_11_68682_67147 or NODE_18_38505_39989 or NODE_18_48292_49734 or NODE_2_64487_62970 or NODE_2_403450_401999 or NODE_2_480556_482028 or NODE_3_359885_358416 or NODE_3_53876_52401 or NODE_3_333738_335219 or NODE_5_69304_67850

47. fatty-acid--CoA ligase (Iso-C16:1), EC 6.2.1.3
   ATP + CoA + Fatty acid (Iso-C16:1) ⇌ PPi + H+ + AMP + Iso-C16:1 CoA  (cytosol)
   Genes: NODE_1_484050_485732

48. fatty-acid--CoA ligase (anteiso-C17:1), EC 6.2.1.3
   ATP + CoA + Fatty acid (Anteiso-C17:1) ⇌ PPi + H+ + AMP + Anteiso-C17:1 CoA  (cytosol)
   Genes: NODE_1_484050_485732

49. fatty-acid--CoA ligase (Iso-C17:1), EC 6.2.1.3
   ATP + CoA + Fatty acid (Iso-C17:1) ⇌ PPi + H+ + AMP + Iso-C17:1 CoA  (cytosol)
   Genes: NODE_1_484050_485732

50. fatty-acid--CoA ligase (Iso-C14:0), EC 6.2.1.3
   ATP + CoA + fa1 → PPi + AMP + Iso-C14:0 CoA  (cytosol)
   Genes: NODE_1_484050_485732

51. fatty-acid--CoA ligase (anteiso-C15:0), EC 6.2.1.3
   ATP + CoA + fa4 → PPi + AMP + Anteiso-C15:0 CoA  (cytosol)
   Genes: NODE_1_484050_485732

52. fatty-acid--CoA ligase (Iso-C15:0), EC 6.2.1.3
   ATP + CoA + fa3 → PPi + AMP + Iso-C15:0 CoA  (cytosol)
   Genes: NODE_1_484050_485732

53. fatty-acid--CoA ligase (Iso-C16:0), EC 6.2.1.3
   ATP + CoA + fa6 → PPi + AMP + Iso-C16:0 CoA  (cytosol)
   Genes: NODE_1_484050_485732

54. fatty-acid--CoA ligase (Iso-C17:0), EC 6.2.1.3
   ATP + CoA + fa11 → PPi + AMP + Iso-C17:0 CoA  (cytosol)
   Genes: NODE_1_484050_485732

55. acyl coa transferase (c18:1(c9)), EC 6.2.1.3
   ATP + CoA + Oleate → PPi + H+ + AMP + cis-octadec-9-enoyl-coa  (cytosol)
   Genes: NODE_1_484050_485732
   MetaNetX MNXR122919

56. 3-Butyn-1-al:NAD+ oxidoreductase, EC 1.2.1.3, 1.1.1.70
   H2O + NAD + 3-Butyn-1-al ⇌ 2 H+ + NADH + 3-Butynoate  (cytosol)
   Genes: NODE_1_898772_900193 or NODE_1_812523_814019 or NODE_11_68682_67147 or NODE_18_38505_39989 or NODE_18_48292_49734 or NODE_2_64487_62970 or NODE_2_403450_401999 or NODE_2_480556_482028 or NODE_3_359885_358416 or NODE_3_53876_52401 or NODE_3_333738_335219 or NODE_5_69304_67850

Genes: NODE_1_898772_900193, NODE_1_812523_814019, NODE_1_1200312_1198969, NODE_11_68682_67147, NODE_18_38505_39989, NODE_18_48292_49734, NODE_2_64487_62970, NODE_2_403450_401999, NODE_2_480556_482028, NODE_3_359885_358416, NODE_3_53840_52395, NODE_3_333738_335219, NODE_5_69304_67850, NODE_5_43685_45118, NODE_7_271530_272981, NODE_1_898760_900190, NODE_1_1200318_1198972, NODE_1_904058_902646, NODE_18_48292_49737, NODE_3_359894_358437, NODE_3_53876_52401, NODE_5_43760_45118, NODE_1_484050_485732, NODE_22_71710_70094, NODE_1_898769_900193, NODE_3_359912_358443

Subsystem: ceramide degradation by alpha-oxidation